AGORA2 Bacteroides fragilis 3 1 12: Transport, periplasmatic (part 1 of 3)
Organism: Bacteroides fragilis 3 1 12
602 reactions.

- 1-hydroxy S-ibuprofen-glucuronide [extracellular space] <-> 1-hydroxy S-ibuprofen-glucuronide [periplasm]. 1-hydroxy S-ibuprofen-glucuronide diffusion extracellular to periplasm, no gene assigned.
- 1-hydroxy S-ibuprofen [extracellular space] <-> 1-hydroxy S-ibuprofen [periplasm]. 1-hydroxy S-ibuprofen diffusion extracellular to periplasm, no gene assigned.
- 1-OH-midazolam-glucuronide [extracellular space] <-> 1-OH-midazolam-glucuronide [periplasm]. 1-OH-midazolam-glucuronide diffusion extracellular to periplasm, no gene assigned.
- 1-OH-midazolam [extracellular space] <-> 1-OH-midazolam [periplasm]. 1-OH-midazolam diffusion extracellular to periplasm, no gene assigned.
- 2-hydroxy-atorvastatin-acyl-glucuronide [extracellular space] <-> 2-hydroxy-atorvastatin-acyl-glucuronide [periplasm]. 2-hydroxy-atorvastatin-acyl-glucuronide diffusion extracellular to periplasm, no gene assigned.
- 2-hydroxy-atorvastatin-acid / ortho-hydroxy-atorvastatin acid [extracellular space] <-> 2-hydroxy-atorvastatin-acid / ortho-hydroxy-atorvastatin acid [periplasm]. 2-hydroxy-atorvastatin-acid / ortho-hydroxy-atorvastatin acid diffusion extracellular to periplasm, no gene assigned.
- 2-hydroxy-atorvastatin-lactone-glucuronide [extracellular space] <-> 2-hydroxy-atorvastatin-lactone-glucuronide [periplasm]. 2-hydroxy-atorvastatin-lactone-glucuronide diffusion extracellular to periplasm, no gene assigned.
- 2-hydroxy-atorvastatin-lactone / ortho-hydroxy-atorvastatin lactone [extracellular space] <-> 2-hydroxy-atorvastatin-lactone / ortho-hydroxy-atorvastatin lactone [periplasm]. 2-hydroxy-atorvastatin-lactone / ortho-hydroxy-atorvastatin lactone diffusion extracellular to periplasm, no gene assigned.
- 2-hydroxy S-ibuprofen-glucuronide [extracellular space] <-> 2-hydroxy S-ibuprofen-glucuronide [periplasm]. 2-hydroxy S-ibuprofen-glucuronide diffusion extracellular to periplasm, no gene assigned.
- 2-hydroxy-S-ibuprofen [extracellular space] <-> 2-hydroxy-S-ibuprofen [periplasm]. 2-hydroxy-S-ibuprofen diffusion extracellular to periplasm, no gene assigned.
- 2-Oxobutanoate [extracellular space] <-> 2-Oxobutanoate [periplasm]. 2-Oxobutanoate diffusion extracellular to periplasm, no gene assigned.
- 2-Oxobutanoate [periplasm] + H+ [periplasm] <-> 2-Oxobutanoate [cytosol] + H+ [cytosol]. 2-Oxobutanoate transport via proton symport, reversible, periplasmatic, no gene assigned.
- 2-Hydroxy Carbamazepine Glucuronide [extracellular space] <-> 2-Hydroxy Carbamazepine Glucuronide [periplasm]. 2-Hydroxy Carbamazepine Glucuronide diffusion extracellular to periplasm, no gene assigned.
- 2-Hydroxycarbamazepine [extracellular space] <-> 2-Hydroxycarbamazepine [periplasm]. 2-Hydroxycarbamazepine diffusion extracellular to periplasm, no gene assigned.
- 2-Hydroxymetronidazole Glucuronide [extracellular space] <-> 2-Hydroxymetronidazole Glucuronide [periplasm]. 2-Hydroxymetronidazole Glucuronide diffusion extracellular to periplasm, no gene assigned.
- 2-Hydroxymetronidazole [extracellular space] <-> 2-Hydroxymetronidazole [periplasm]. 2-Hydroxymetronidazole diffusion extracellular to periplasm, no gene assigned.
- 3-hydroxy S-ibuprofen-glucuronide [extracellular space] <-> 3-hydroxy S-ibuprofen-glucuronide [periplasm]. 3-hydroxy S-ibuprofen-glucuronide diffusion extracellular to periplasm, no gene assigned.
- 3-hydroxy S-ibuprofen [extracellular space] <-> 3-hydroxy S-ibuprofen [periplasm]. 3-hydroxy S-ibuprofen diffusion extracellular to periplasm, no gene assigned.
- 3-methoxy-acetaminophen [extracellular space] <-> 3-methoxy-acetaminophen [periplasm]. 3-methoxy-acetaminophen diffusion extracellular to periplasm, no gene assigned.
- 3-Hydroxy Carbamazepine Glucuronide [extracellular space] <-> 3-Hydroxy Carbamazepine Glucuronide [periplasm]. 3-Hydroxy Carbamazepine Glucuronide diffusion extracellular to periplasm, no gene assigned.
- 3-Hydroxycarbamazepine [extracellular space] <-> 3-Hydroxycarbamazepine [periplasm]. 3-Hydroxycarbamazepine diffusion extracellular to periplasm, no gene assigned.
- 3-Hydroxydesloratadine Glucuronide [extracellular space] <-> 3-Hydroxydesloratadine Glucuronide [periplasm]. 3-Hydroxydesloratadine Glucuronide diffusion extracellular to periplasm, no gene assigned.
- 3-Hydroxydesloratadine [extracellular space] <-> 3-Hydroxydesloratadine [periplasm]. 3-Hydroxydesloratadine diffusion extracellular to periplasm, no gene assigned.
- 3-Hydroxy N-Desethylamiodarone Glucuronide (3-Hydroxy_MDEA_Glc) (M15) [extracellular space] <-> 3-Hydroxy N-Desethylamiodarone Glucuronide (3-Hydroxy_MDEA_Glc) (M15) [periplasm]. 3-Hydroxy N-Desethylamiodarone Glucuronide (3-Hydroxy_MDEA_Glc) (M15) diffusion extracellular to periplasm, no gene assigned.
- 3-Hydroxy N-Desethylamiodarone (3-Hydroxy_MDEA) (M8) [extracellular space] <-> 3-Hydroxy N-Desethylamiodarone (3-Hydroxy_MDEA) (M8) [periplasm]. 3-Hydroxy N-Desethylamiodarone (3-Hydroxy_MDEA) (M8) diffusion extracellular to periplasm, no gene assigned.
- 3-Hydroxymorphinan O-Glucuronide [extracellular space] <-> 3-Hydroxymorphinan O-Glucuronide [periplasm]. 3-Hydroxymorphinan O-Glucuronide diffusion extracellular to periplasm, no gene assigned.
- 3-Hydroxymorphinan [extracellular space] <-> 3-Hydroxymorphinan [periplasm]. 3-Hydroxymorphinan diffusion extracellular to periplasm, no gene assigned.
- 4-Aminobutanoate [extracellular space] <-> 4-Aminobutanoate [periplasm]. 4-Aminobutanoate diffusion extracellular to periplasm, no gene assigned.
- 4-Aminobutanoate [periplasm] + H+ [periplasm] <-> 4-Aminobutanoate [cytosol] + H+ [cytosol]. Transport of 4-Aminobutyrate  via Proton Symport, Reversible, periplasmatic, no gene assigned.
- 4-Dehydroxytempol 1-O-Glucuronide [extracellular space] <-> 4-Dehydroxytempol 1-O-Glucuronide [periplasm]. 4-Dehydroxytempol 1-O-Glucuronide diffusion extracellular to periplasm, no gene assigned.
- 4-Dehydroxytempol [extracellular space] <-> 4-Dehydroxytempol [periplasm]. 4-Dehydroxytempol diffusion extracellular to periplasm, no gene assigned.
- 4-OH-midazolam-glucuronide [extracellular space] <-> 4-OH-midazolam-glucuronide [periplasm]. 4-OH-midazolam-glucuronide diffusion extracellular to periplasm, no gene assigned.
- 4-OH-midazolam [extracellular space] <-> 4-OH-midazolam [periplasm]. 4-OH-midazolam diffusion extracellular to periplasm, no gene assigned.
- 4-Hydroxydiclofenac Glucuronide [extracellular space] <-> 4-Hydroxydiclofenac Glucuronide [periplasm]. 4-Hydroxydiclofenac Glucuronide diffusion extracellular to periplasm, no gene assigned.
- 4-Hydroxydiclofenac [extracellular space] <-> 4-Hydroxydiclofenac [periplasm]. 4-Hydroxydiclofenac diffusion extracellular to periplasm, no gene assigned.
- 4-Hydroxybenzyl Ketoprofen Glucuronide [extracellular space] <-> 4-Hydroxybenzyl Ketoprofen Glucuronide [periplasm]. 4-Hydroxybenzyl Ketoprofen Glucuronide diffusion extracellular to periplasm, no gene assigned.
- 4-Hydroxybenzyl Ketoprofen [extracellular space] <-> 4-Hydroxybenzyl Ketoprofen [periplasm]. 4-Hydroxybenzyl Ketoprofen diffusion extracellular to periplasm, no gene assigned.
- 4-Hydroxy Levamisole Glucuronide [extracellular space] <-> 4-Hydroxy Levamisole Glucuronide [periplasm]. 4-Hydroxy Levamisole Glucuronide diffusion extracellular to periplasm, no gene assigned.
- 4-Hydroxy Levamisole (M1) [extracellular space] <-> 4-Hydroxy Levamisole (M1) [periplasm]. 4-Hydroxy Levamisole (M1) diffusion extracellular to periplasm, no gene assigned.
- 4-Hydroxymethamphetamine Glucuronide [extracellular space] <-> 4-Hydroxymethamphetamine Glucuronide [periplasm]. 4-Hydroxymethamphetamine Glucuronide diffusion extracellular to periplasm, no gene assigned.
- 4-Hydroxymethamphetamine [extracellular space] <-> 4-Hydroxymethamphetamine [periplasm]. 4-Hydroxymethamphetamine diffusion extracellular to periplasm, no gene assigned.
- 4-Hydroxypropranolol Glucuronide [extracellular space] <-> 4-Hydroxypropranolol Glucuronide [periplasm]. 4-Hydroxypropranolol Glucuronide diffusion extracellular to periplasm, no gene assigned.
- 4-Hydroxypropanolol [extracellular space] <-> 4-Hydroxypropanolol [periplasm]. 4-Hydroxypropanolol diffusion extracellular to periplasm, no gene assigned.
- 4-Hydroxy Triazolam Glucuronide [extracellular space] <-> 4-Hydroxy Triazolam Glucuronide [periplasm]. 4-Hydroxy Triazolam Glucuronide diffusion extracellular to periplasm, no gene assigned.
- 4-Hydroxytriazolam [extracellular space] <-> 4-Hydroxytriazolam [periplasm]. 4-Hydroxytriazolam diffusion extracellular to periplasm, no gene assigned.
- 4-Hydroxyvoriconazole Glucuronide [extracellular space] <-> 4-Hydroxyvoriconazole Glucuronide [periplasm]. 4-Hydroxyvoriconazole Glucuronide diffusion extracellular to periplasm, no gene assigned.
- 4-Hydroxyvoriconazole [extracellular space] <-> 4-Hydroxyvoriconazole [periplasm]. 4-Hydroxyvoriconazole diffusion extracellular to periplasm, no gene assigned.
- 5-hydroxy-fluvastatin-glucuronide [extracellular space] <-> 5-hydroxy-fluvastatin-glucuronide [periplasm]. 5-hydroxy-fluvastatin-glucuronide diffusion extracellular to periplasm, no gene assigned.
- 5-hydroxy-fluvastatin [extracellular space] <-> 5-hydroxy-fluvastatin [periplasm]. 5-hydroxy-fluvastatin diffusion extracellular to periplasm, no gene assigned.
- 5-Hydroxy-Sulfapyridine-O-Glucuronide [extracellular space] <-> 5-Hydroxy-Sulfapyridine-O-Glucuronide [periplasm]. 5-Hydroxy-Sulfapyridine-O-Glucuronide diffusion extracellular to periplasm, no gene assigned.
- 5-Hydroxy-Sulfapyridine [extracellular space] <-> 5-Hydroxy-Sulfapyridine [periplasm]. 5-Hydroxy-Sulfapyridine diffusion extracellular to periplasm, no gene assigned.
- 6-beta-OH-gliclazide-glucuronide [extracellular space] <-> 6-beta-OH-gliclazide-glucuronide [periplasm]. 6-beta-OH-gliclazide-glucuronide diffusion extracellular to periplasm, no gene assigned.
- 6-beta-OH-gliclazide [extracellular space] <-> 6-beta-OH-gliclazide [periplasm]. 6-beta-OH-gliclazide diffusion extracellular to periplasm, no gene assigned.
- 6-hydroxy-fluvastatin-glucuronide [extracellular space] <-> 6-hydroxy-fluvastatin-glucuronide [periplasm]. 6-hydroxy-fluvastatin-glucuronide diffusion extracellular to periplasm, no gene assigned.
- 6-hydroxy-fluvastatin [extracellular space] <-> 6-hydroxy-fluvastatin [periplasm]. 6-hydroxy-fluvastatin diffusion extracellular to periplasm, no gene assigned.
- 7-Aminoclonazepam [extracellular space] <-> 7-Aminoclonazepam [periplasm]. 7-Aminoclonazepam diffusion extracellular to periplasm, no gene assigned.
- 7-Aminoclonazepam [periplasm] <-> 7-Aminoclonazepam [cytosol]. 7-Aminoclonazepam transport, reversible, hypothetical reaction, periplasmatic, no gene assigned.
- 7-beta-OH-gliclazide-glucuronide [extracellular space] <-> 7-beta-OH-gliclazide-glucuronide [periplasm]. 7-beta-OH-gliclazide-glucuronide diffusion extracellular to periplasm, no gene assigned.
- 7-beta-OH-gliclazide [extracellular space] <-> 7-beta-OH-gliclazide [periplasm]. 7-beta-OH-gliclazide diffusion extracellular to periplasm, no gene assigned.
- 7-Dehydrochenodeoxycholate [extracellular space] <-> 7-Dehydrochenodeoxycholate [periplasm]. 7-Dehydrochenodeoxycholate diffusion extracellular to periplasm, no gene assigned.
- 3alpha,12alpha-Dihydroxy-7-oxo-5beta-cholanate [extracellular space] <-> 3alpha,12alpha-Dihydroxy-7-oxo-5beta-cholanate [periplasm]. 3alpha,12alpha-Dihydroxy-7-oxo-5beta-cholanate diffusion extracellular to periplasm, no gene assigned.
- 3alpha,12alpha-Dihydroxy-7-oxo-5beta-cholanate [periplasm] + H+ [periplasm] <-> 3alpha,12alpha-Dihydroxy-7-oxo-5beta-cholanate [cytosol] + H+ [cytosol]. Bile acid transport, 7-Dehydrocholate, periplasmatic, no gene assigned.
- 7-hydroxy-Efavirenz Glucuronide [extracellular space] <-> 7-hydroxy-Efavirenz Glucuronide [periplasm]. 7-hydroxy-Efavirenz Glucuronide diffusion extracellular to periplasm, no gene assigned.
- 7-hydroxy-Efavirenz [extracellular space] <-> 7-hydroxy-Efavirenz [periplasm]. 7-hydroxy-Efavirenz diffusion extracellular to periplasm, no gene assigned.
- 8,14-Dihydroxyefavirenz Glucuronide [extracellular space] <-> 8,14-Dihydroxyefavirenz Glucuronide [periplasm]. 8,14-Dihydroxyefavirenz Glucuronide diffusion extracellular to periplasm, no gene assigned.
- 8,14-Dihydroxyefavirenz [extracellular space] <-> 8,14-Dihydroxyefavirenz [periplasm]. 8,14-Dihydroxyefavirenz diffusion extracellular to periplasm, no gene assigned.
- 8-hydroxy-Efavirenz Glucuronide [extracellular space] <-> 8-hydroxy-Efavirenz Glucuronide [periplasm]. 8-hydroxy-Efavirenz Glucuronide diffusion extracellular to periplasm, no gene assigned.
- 8-hydroxy-Efavirenz [extracellular space] <-> 8-hydroxy-Efavirenz [periplasm]. 8-hydroxy-Efavirenz diffusion extracellular to periplasm, no gene assigned.
- N-acetyl-D-galactosamine [extracellular space] <-> N-acetyl-D-galactosamine [periplasm]. N-acetyl-D-galactosamine diffusion extracellular to periplasm, no gene assigned.
- N-acetyl-D-glucosamine [extracellular space] <-> N-acetyl-D-glucosamine [periplasm]. N-acetyl-D-glucosamine diffusion extracellular to periplasm, no gene assigned.
- Acetaminophen glucuronide [extracellular space] <-> Acetaminophen glucuronide [periplasm]. Acetaminophen glucuronide diffusion extracellular to periplasm, no gene assigned.
- Acetaminophen Glucuronide [extracellular space] <-> Acetaminophen Glucuronide [periplasm]. Acetaminophen Glucuronide diffusion extracellular to periplasm, no gene assigned.
- acetaminophen/ paracetamol [extracellular space] <-> acetaminophen/ paracetamol [periplasm]. acetaminophen/ paracetamol diffusion extracellular to periplasm, no gene assigned.
- N-acetylneuraminate [extracellular space] <-> N-acetylneuraminate [periplasm]. N-acetylneuraminate diffusion extracellular to periplasm, no gene assigned.
- N-acetylneuraminate [periplasm] + ATP [cytosol] + H2O [cytosol] -> N-acetylneuraminate [cytosol] + ADP [cytosol] + H+ [cytosol] + phosphate [cytosol]. N-acetylneuraminic acid uptake via ABC transporter, periplasmatic, no gene assigned.
- Acetyl 4-Aminobenzoylglycine Glucuronide [extracellular space] <-> Acetyl 4-Aminobenzoylglycine Glucuronide [periplasm]. Acetyl 4-Aminobenzoylglycine Glucuronide diffusion extracellular to periplasm, no gene assigned.
- Acetyl 4-Aminobenzoylglycine [extracellular space] <-> Acetyl 4-Aminobenzoylglycine [periplasm]. Acetyl 4-Aminobenzoylglycine diffusion extracellular to periplasm, no gene assigned.
- Acetate [extracellular space] <-> Acetate [periplasm]. acetate diffusion extracellular to periplasm, no gene assigned.
- Acetate [periplasm] <-> Acetate [cytosol]. acetate transporter, periplasmatic, no gene assigned.
- Adenosine [extracellular space] <-> Adenosine [periplasm]. Adenosine diffusion extracellular to periplasm, no gene assigned.
- Adenosine [periplasm] + H+ [periplasm] <-> Adenosine [cytosol] + H+ [cytosol]. Adenosine Transport Cnt3, periplasmatic, no gene assigned.
- Adenosylcobalamin [extracellular space] <-> Adenosylcobalamin [periplasm]. Adenosylcobalamin diffusion extracellular to periplasm, no gene assigned.
- Adenosylcobalamin [periplasm] + ATP [cytosol] + H2O [cytosol] -> Adenosylcobalamin [cytosol] + ADP [cytosol] + H+ [cytosol] + phosphate [cytosol]. Adenosylcobalamin transport via ABC system, periplasmatic, no gene assigned.
- L-alanine [extracellular space] <-> L-alanine [periplasm]. L-alanine diffusion extracellular to periplasm, no gene assigned.
- L-alanine [periplasm] + H+ [periplasm] <-> L-alanine [cytosol] + H+ [cytosol]. L-Alanine Reversible Transport via Proton Symport, periplasmatic, no gene assigned.
- 4-Hydroxyalprazolam Glucuronide [extracellular space] <-> 4-Hydroxyalprazolam Glucuronide [periplasm]. 4-Hydroxyalprazolam Glucuronide diffusion extracellular to periplasm, no gene assigned.
- 4-Hydroxyalprazolam [extracellular space] <-> 4-Hydroxyalprazolam [periplasm]. 4-Hydroxyalprazolam diffusion extracellular to periplasm, no gene assigned.
- Alpha-Hydroxyalprazolam Glucuronide [extracellular space] <-> Alpha-Hydroxyalprazolam Glucuronide [periplasm]. Alpha-Hydroxyalprazolam Glucuronide diffusion extracellular to periplasm, no gene assigned.
- Alpha-Hydroxyalprazolam [extracellular space] <-> Alpha-Hydroxyalprazolam [periplasm]. Alpha-Hydroxyalprazolam diffusion extracellular to periplasm, no gene assigned.
- Desmethylalfentanil Glucuronide (AM14 Glucuronide) [extracellular space] <-> Desmethylalfentanil Glucuronide (AM14 Glucuronide) [periplasm]. Desmethylalfentanil Glucuronide (AM14 Glucuronide) diffusion extracellular to periplasm, no gene assigned.
- Desmethylalfentanil (AM14) [extracellular space] <-> Desmethylalfentanil (AM14) [periplasm]. Desmethylalfentanil (AM14) diffusion extracellular to periplasm, no gene assigned.
- AM1c (cyclosporine) [extracellular space] <-> AM1c (cyclosporine) [periplasm]. AM1c (cyclosporine) diffusion extracellular to periplasm, no gene assigned.
- AM1c-glucuronide (cyclosporine) [extracellular space] <-> AM1c-glucuronide (cyclosporine) [periplasm]. AM1c-glucuronide (cyclosporine) diffusion extracellular to periplasm, no gene assigned.
- N-(4-Hydroxyphenyl)Propanamide Glucuronide (AM5 Glucuronide) [extracellular space] <-> N-(4-Hydroxyphenyl)Propanamide Glucuronide (AM5 Glucuronide) [periplasm]. N-(4-Hydroxyphenyl)Propanamide Glucuronide (AM5 Glucuronide) diffusion extracellular to periplasm, no gene assigned.
- N-(4-Hydroxyphenyl)Propanamide (AM5) [extracellular space] <-> N-(4-Hydroxyphenyl)Propanamide (AM5) [periplasm]. N-(4-Hydroxyphenyl)Propanamide (AM5) diffusion extracellular to periplasm, no gene assigned.
- Desmethylnoralfentanil Glucuronide (AM6 Glucuronide) [extracellular space] <-> Desmethylnoralfentanil Glucuronide (AM6 Glucuronide) [periplasm]. Desmethylnoralfentanil Glucuronide (AM6 Glucuronide) diffusion extracellular to periplasm, no gene assigned.
- Desmethylnoralfentanil (AM6) [extracellular space] <-> Desmethylnoralfentanil (AM6) [periplasm]. Desmethylnoralfentanil (AM6) diffusion extracellular to periplasm, no gene assigned.
- Carboxylamiodarone Glucuronide (M19) [extracellular space] <-> Carboxylamiodarone Glucuronide (M19) [periplasm]. Carboxylamiodarone Glucuronide (M19) diffusion extracellular to periplasm, no gene assigned.
- Carboxylamiodarone (M12) [extracellular space] <-> Carboxylamiodarone (M12) [periplasm]. Carboxylamiodarone (M12) diffusion extracellular to periplasm, no gene assigned.
- Amiodarone Glucuronide (M16) [extracellular space] <-> Amiodarone Glucuronide (M16) [periplasm]. Amiodarone Glucuronide (M16) diffusion extracellular to periplasm, no gene assigned.
- Amiodarone [extracellular space] <-> Amiodarone [periplasm]. Amiodarone diffusion extracellular to periplasm, no gene assigned.
- Amantadine M6 Glucuronide [extracellular space] <-> Amantadine M6 Glucuronide [periplasm]. Amantadine M6 Glucuronide diffusion extracellular to periplasm, no gene assigned.
- Oxidation Product Of M3 M6 [extracellular space] <-> Oxidation Product Of M3 M6 [periplasm]. Oxidation Product Of M3 M6 diffusion extracellular to periplasm, no gene assigned.
- 4-Aminobenzoylglycine Glucuronide [extracellular space] <-> 4-Aminobenzoylglycine Glucuronide [periplasm]. 4-Aminobenzoylglycine Glucuronide diffusion extracellular to periplasm, no gene assigned.
- 4-Aminobenzoylglycine [extracellular space] <-> 4-Aminobenzoylglycine [periplasm]. 4-Aminobenzoylglycine diffusion extracellular to periplasm, no gene assigned.
- Amylopectin, 900 repeat units [extracellular space] <-> Amylopectin, 900 repeat units [periplasm]. Amylopectin, 900 repeat units diffusion extracellular to periplasm, no gene assigned.
- amylose (n=300 repeat units, alpha-1,4-glc) [extracellular space] <-> amylose (n=300 repeat units, alpha-1,4-glc) [periplasm]. amylose (n=300 repeat units, alpha-1,4-glc) diffusion extracellular to periplasm, no gene assigned.
- 7-Amino Nitrozepam [extracellular space] <-> 7-Amino Nitrozepam [periplasm]. 7-Amino Nitrozepam diffusion extracellular to periplasm, no gene assigned.
- 7-Amino Nitrozepam [periplasm] <-> 7-Amino Nitrozepam [cytosol]. 7-Amino Nitrozepam transport, reversible, hypothetical reaction, periplasmatic, no gene assigned.
- Arabinoxylan [extracellular space] <-> Arabinoxylan [periplasm]. Arabinoxylan, 30 xyl_D, 18 arab_L, 3 gal, 3 glc_D diffusion extracellular to periplasm, no gene assigned.
- Arabinotriose [extracellular space] <-> Arabinotriose [periplasm]. Arabinotriose diffusion extracellular to periplasm, no gene assigned.
- L-arabinose [extracellular space] <-> L-arabinose [periplasm]. L-arabinose diffusion extracellular to periplasm, no gene assigned.
- L-arabinose [periplasm] + ATP [cytosol] + H2O [cytosol] -> ADP [cytosol] + L-arabinose [cytosol] + H+ [cytosol] + phosphate [cytosol]. L-arabinose transport via ABC system, periplasmatic (EC 3.6.3.17), no gene assigned.
- L-arabinose [periplasm] + H+ [periplasm] <-> L-arabinose [cytosol] + H+ [cytosol]. L-arabinose transport via proton symport, periplasmatic, no gene assigned.
- Arsenobetaine [extracellular space] <-> Arsenobetaine [periplasm]. Arsenobetaine diffusion extracellular to periplasm, no gene assigned.
- Arsenobetaine [periplasm] + ATP [cytosol] + H2O [cytosol] -> ADP [cytosol] + Arsenobetaine [cytosol] + H+ [cytosol] + phosphate [cytosol]. arsenobetaine transport in via ABC system, periplasmatic, no gene assigned.
- atorvastatin-acid [extracellular space] <-> atorvastatin-acid [periplasm]. atorvastatin-acid diffusion extracellular to periplasm, no gene assigned.
- atorvastatin-acyl-glucuronide / G2 [extracellular space] <-> atorvastatin-acyl-glucuronide / G2 [periplasm]. atorvastatin-acyl-glucuronide / G2 diffusion extracellular to periplasm, no gene assigned.
- atorvastatin-ether-glucuronide -G1 [extracellular space] <-> atorvastatin-ether-glucuronide -G1 [periplasm]. atorvastatin-ether-glucuronide -G1 diffusion extracellular to periplasm, no gene assigned.
- atorvastatin-lactone-ether-glucuronide / G3 [extracellular space] <-> atorvastatin-lactone-ether-glucuronide / G3 [periplasm]. atorvastatin-lactone-ether-glucuronide / G3 diffusion extracellular to periplasm, no gene assigned.
- atorvastatin-lactone [extracellular space] <-> atorvastatin-lactone [periplasm]. atorvastatin-lactone diffusion extracellular to periplasm, no gene assigned.
- Bis-(P-Hydroxy-Phenyl)-Pyridyl-2-Methane Glucuronide [extracellular space] <-> Bis-(P-Hydroxy-Phenyl)-Pyridyl-2-Methane Glucuronide [periplasm]. Bis-(P-Hydroxy-Phenyl)-Pyridyl-2-Methane Glucuronide diffusion extracellular to periplasm, no gene assigned.
- (Bis-(P-Hydroxyphenyl)-Pyridyl-2-Methane [extracellular space] <-> (Bis-(P-Hydroxyphenyl)-Pyridyl-2-Methane [periplasm]. (Bis-(P-Hydroxyphenyl)-Pyridyl-2-Methane diffusion extracellular to periplasm, no gene assigned.
- BILR 355 [extracellular space] <-> BILR 355 [periplasm]. BILR 355 diffusion extracellular to periplasm, no gene assigned.
- BILR M10 [extracellular space] <-> BILR M10 [periplasm]. BILR M10 diffusion extracellular to periplasm, no gene assigned.
- BILR M12 [extracellular space] <-> BILR M12 [periplasm]. BILR M12 diffusion extracellular to periplasm, no gene assigned.
- BILR M14 [extracellular space] <-> BILR M14 [periplasm]. BILR M14 diffusion extracellular to periplasm, no gene assigned.
- BILR M15 [extracellular space] <-> BILR M15 [periplasm]. BILR M15 diffusion extracellular to periplasm, no gene assigned.
- BILR M16 [extracellular space] <-> BILR M16 [periplasm]. BILR M16 diffusion extracellular to periplasm, no gene assigned.
- BILR M7 [extracellular space] <-> BILR M7 [periplasm]. BILR M7 diffusion extracellular to periplasm, no gene assigned.
- Brivudine [extracellular space] <-> Brivudine [periplasm]. Brivudine diffusion extracellular to periplasm, no gene assigned.
- Brivudine [periplasm] + H+ [periplasm] -> Brivudine [cytosol] + H+ [cytosol]. Brivudine transport in via proton symport, periplasmatic, no gene assigned.
- Bosentan Glucuronide [extracellular space] <-> Bosentan Glucuronide [periplasm]. Bosentan Glucuronide diffusion extracellular to periplasm, no gene assigned.
- Bosentan [extracellular space] <-> Bosentan [periplasm]. Bosentan diffusion extracellular to periplasm, no gene assigned.
- (E)-5-(2-Bromovinyl)Uracil [cytosol] -> (E)-5-(2-Bromovinyl)Uracil [periplasm]. (E)-5-(2-Bromovinyl)Uracil export, periplasmatic, no gene assigned.
- (E)-5-(2-Bromovinyl)Uracil [extracellular space] <-> (E)-5-(2-Bromovinyl)Uracil [periplasm]. (E)-5-(2-Bromovinyl)Uracil diffusion extracellular to periplasm, no gene assigned.
- Benzoic Acid Glucuronide [extracellular space] <-> Benzoic Acid Glucuronide [periplasm]. Benzoic Acid Glucuronide diffusion extracellular to periplasm, no gene assigned.
- benzoate [extracellular space] <-> benzoate [periplasm]. benzoate diffusion extracellular to periplasm, no gene assigned.
- chenodeoxycholate [extracellular space] <-> chenodeoxycholate [periplasm]. chenodeoxycholate diffusion extracellular to periplasm, no gene assigned.
- chenodeoxycholate [periplasm] + H+ [periplasm] <-> chenodeoxycholate [cytosol] + H+ [cytosol]. Bile acid transport, chenodeoxycholate, periplasmatic, no gene assigned.
- calcium(2+) [extracellular space] <-> calcium(2+) [periplasm]. calcium(2+) diffusion extracellular to periplasm (EC 3.6.3.8), no gene assigned.
- ATP [cytosol] + calcium(2+) [periplasm] + H2O [cytosol] -> ADP [cytosol] + calcium(2+) [cytosol] + H+ [cytosol] + phosphate [cytosol]. calcium transport via ABC system, periplasmatic (EC 3.6.3, 3.6.3.8), no gene assigned.
- S-carboxy ibuprofen glucuronide [extracellular space] <-> S-carboxy ibuprofen glucuronide [periplasm]. S-carboxy ibuprofen glucuronide diffusion extracellular to periplasm, no gene assigned.
- S-carboxy ibuprofen [extracellular space] <-> S-carboxy ibuprofen [periplasm]. S-carboxy ibuprofen diffusion extracellular to periplasm, no gene assigned.
- Cob(I)alamin [extracellular space] <-> Cob(I)alamin [periplasm]. Cob(I)alamin diffusion extracellular to periplasm, no gene assigned.
- ATP [cytosol] + Cob(I)alamin [periplasm] + H2O [cytosol] -> ADP [cytosol] + Cob(I)alamin [cytosol] + H+ [cytosol] + phosphate [cytosol]. Cob(1)alamin transport via ABC system, periplasmatic (EC 3.6.3.33), no gene assigned.
- Cob(II)alamin [extracellular space] <-> Cob(II)alamin [periplasm]. Cob(II)alamin diffusion extracellular to periplasm, no gene assigned.
- ATP [cytosol] + Cob(II)alamin [periplasm] + H2O [cytosol] -> ADP [cytosol] + Cob(II)alamin [cytosol] + H+ [cytosol] + phosphate [cytosol]. Cob(II)alamin transport via ABC system, periplasmatic, no gene assigned.
- Carbamazepine Glucuronide [extracellular space] <-> Carbamazepine Glucuronide [periplasm]. Carbamazepine Glucuronide diffusion extracellular to periplasm, no gene assigned.
- Carbamazepine [extracellular space] <-> Carbamazepine [periplasm]. Carbamazepine diffusion extracellular to periplasm, no gene assigned.
- ATP [cytosol] + Cadmium [cytosol] + H2O [cytosol] -> ADP [cytosol] + Cadmium [periplasm] + H+ [cytosol] + phosphate [cytosol]. cadmium transport out via ABC system, periplasmatic, no gene assigned.
- Cadmium [cytosol] + H+ [periplasm] + potassium [periplasm] <-> Cadmium [periplasm] + H+ [cytosol] + potassium [cytosol]. cadmium transport out via antiport, reversible, periplasmatic, no gene assigned.
- Cadmium [extracellular space] <-> Cadmium [periplasm]. Cadmium diffusion extracellular to periplasm, no gene assigned.
- potassium [periplasm] <-> potassium [cytosol]. potassium transport via uniport reversible (facilitated diffusion), periplasmatic, no gene assigned.
- H+ [periplasm] + potassium [cytosol] -> H+ [cytosol] + potassium [periplasm]. potassium proton antiporter irreversible, periplasmatic, no gene assigned.
- potassium [extracellular space] <-> potassium [periplasm]. potassium diffusion extracellular to periplasm, no gene assigned.
- H+ [periplasm] + potassium [periplasm] + Zinc [cytosol] <-> H+ [cytosol] + potassium [cytosol] + Zinc [periplasm]. ZN2t4, periplasmatic, no gene assigned.
- Zinc [extracellular space] <-> Zinc [periplasm]. Zinc diffusion extracellular to periplasm, no gene assigned.
- ATP [cytosol] + H2O [cytosol] + Zinc [periplasm] -> ADP [cytosol] + H+ [cytosol] + phosphate [cytosol] + Zinc [cytosol]. zinc transport via ABC system, periplasmatic (EC 3.6.3.5), no gene assigned.
- CD6168 Glucuronide [extracellular space] <-> CD6168 Glucuronide [periplasm]. CD6168 Glucuronide diffusion extracellular to periplasm, no gene assigned.
- CD6168 [extracellular space] <-> CD6168 [periplasm]. CD6168 diffusion extracellular to periplasm, no gene assigned.
- Chloramphenicol 3-Glucuronide [extracellular space] <-> Chloramphenicol 3-Glucuronide [periplasm]. Chloramphenicol 3-Glucuronide diffusion extracellular to periplasm, no gene assigned.
- Chloramphenicol [extracellular space] <-> Chloramphenicol [periplasm]. Chloramphenicol diffusion extracellular to periplasm, no gene assigned.
- Chloramphenicol [periplasm] <-> Chloramphenicol [cytosol]. Chloramphenicol transport, reversible, hypothetical reaction, periplasmatic, no gene assigned.
- Cholate [extracellular space] <-> Cholate [periplasm]. Cholate diffusion extracellular to periplasm, no gene assigned.
- Cholate [periplasm] + H+ [periplasm] <-> Cholate [cytosol] + H+ [cytosol]. Bile acid transport, cholate, periplasmatic, no gene assigned.
- Citrate [extracellular space] <-> Citrate [periplasm]. Citrate diffusion extracellular to periplasm, no gene assigned.
- ATP [cytosol] + 2 Citrate [periplasm] + Fe3+ [periplasm] + H2O [cytosol] -> ADP [cytosol] + 2 Citrate [cytosol] + Fe3+ [cytosol] + H+ [cytosol] + phosphate [cytosol]. iron (III) dicitrate transport via ABC system, periplasmatic, no gene assigned.
- Carboxycelecoxib Glucuronide [extracellular space] <-> Carboxycelecoxib Glucuronide [periplasm]. Carboxycelecoxib Glucuronide diffusion extracellular to periplasm, no gene assigned.
- Carboxycelecoxib [extracellular space] <-> Carboxycelecoxib [periplasm]. Carboxycelecoxib diffusion extracellular to periplasm, no gene assigned.
- Celecoxib Glucuronide [extracellular space] <-> Celecoxib Glucuronide [periplasm]. Celecoxib Glucuronide diffusion extracellular to periplasm, no gene assigned.
- Celecoxib [extracellular space] <-> Celecoxib [periplasm]. Celecoxib diffusion extracellular to periplasm, no gene assigned.
- Clopidogrel Carboxylic Acid [extracellular space] <-> Clopidogrel Carboxylic Acid [periplasm]. Clopidogrel Carboxylic Acid diffusion extracellular to periplasm, no gene assigned.
- Clopidogrel Acyl-Beta-D-Glucuronide [extracellular space] <-> Clopidogrel Acyl-Beta-D-Glucuronide [periplasm]. Clopidogrel Acyl-Beta-D-Glucuronide diffusion extracellular to periplasm, no gene assigned.
- Chloride [extracellular space] <-> Chloride [periplasm]. Chloride diffusion extracellular to periplasm, no gene assigned.
- Chloride [periplasm] <-> Chloride [cytosol]. Major Facilitator(MFS) TCDB:2.A.1.14.6, periplasmatic, no gene assigned.
- CO2 [extracellular space] <-> CO2 [periplasm]. carbon dioxide diffusion extracellular to periplasm, no gene assigned.
- CO2 [periplasm] <-> CO2 [cytosol]. CO2 Transporter via Diffusion, periplasmatic, no gene assigned.
- Co2+ [extracellular space] <-> Co2+ [periplasm]. Co2+ diffusion extracellular to periplasm, no gene assigned.
- Co2+ [cytosol] <-> Co2+ [periplasm]. cobalt transport in/out via permease (no H+), periplasmatic, no gene assigned.
- Core 2 [extracellular space] <-> Core 2 [periplasm]. Core 2 diffusion extracellular to periplasm, no gene assigned.
- Core 3 [extracellular space] <-> Core 3 [periplasm]. Core 3 diffusion extracellular to periplasm, no gene assigned.
- Core 4 [extracellular space] <-> Core 4 [periplasm]. Core 4 diffusion extracellular to periplasm, no gene assigned.
- Core 5 [extracellular space] <-> Core 5 [periplasm]. Core 5 diffusion extracellular to periplasm, no gene assigned.
- Core 6 [extracellular space] <-> Core 6 [periplasm]. Core 6 diffusion extracellular to periplasm, no gene assigned.
- Core 7 [extracellular space] <-> Core 7 [periplasm]. Core 7 diffusion extracellular to periplasm, no gene assigned.
- Core 8 [extracellular space] <-> Core 8 [periplasm]. Core 8 diffusion extracellular to periplasm, no gene assigned.
- chromate [cytosol] + H+ [periplasm] <-> chromate [periplasm] + H+ [cytosol]. chromate transport out via proton antiport, periplasmatic, no gene assigned.
- chromate [extracellular space] <-> chromate [periplasm]. chromate diffusion extracellular to periplasm, no gene assigned.
- cerivastatin-M1 [extracellular space] <-> cerivastatin-M1 [periplasm]. cerivastatin-M1 diffusion extracellular to periplasm, no gene assigned.
- cerivastatin-M23 [extracellular space] <-> cerivastatin-M23 [periplasm]. cerivastatin-M23 diffusion extracellular to periplasm, no gene assigned.
- crotonobetaine [extracellular space] <-> crotonobetaine [periplasm]. crotonobetaine diffusion extracellular to periplasm, no gene assigned.
- ATP [cytosol] + crotonobetaine [periplasm] + H2O [cytosol] -> ADP [cytosol] + crotonobetaine [cytosol] + H+ [cytosol] + phosphate [cytosol]. Crotono-betaine ABC transport, periplasmatic, no gene assigned.
- Cu2+ [extracellular space] <-> Cu2+ [periplasm]. Cu2+ diffusion extracellular to periplasm, no gene assigned.
- ATP [cytosol] + Cu2+ [periplasm] + H2O [cytosol] -> ADP [cytosol] + Cu2+ [cytosol] + H+ [cytosol] + phosphate [cytosol]. Copper transport via ABC system, periplasmatic, no gene assigned.
- ATP [cytosol] + Cu2+ [cytosol] + H2O [cytosol] -> ADP [cytosol] + Cu2+ [periplasm] + H+ [cytosol] + phosphate [cytosol]. Copper export via ATPase, periplasmatic, no gene assigned.
- cerivastatin-M1-glucuronide [extracellular space] <-> cerivastatin-M1-glucuronide [periplasm]. cerivastatin-M1-glucuronide diffusion extracellular to periplasm, no gene assigned.